De Novo Triacylglycerol Biosynthesis TG(8:0/a-21:0/i-24:0) (SMP0037487, PW038390)

Organism: Homo sapiens
Category: Metabolic

Reactions:
1. NADH + Dihydroxyacetone phosphate + Hydrogen Ion => NAD + Glycerol 3-phosphate; catalysed by Glycerol-3-phosphate dehydrogenase [NAD(+)], cytoplasmic (GPD1)
2. Octanoyl-CoA + Glycerol 3-phosphate => Coenzyme A + LPA(8:0/0:0); catalysed by Glycerol-3-phosphate acyltransferase 1, mitochondrial (GPAM)
3. LPA(8:0/0:0) + Anteisoheneicosanoyl-CoA => Coenzyme A + PA(8:0/a-21:0); catalysed by 1-acyl-sn-glycerol-3-phosphate acyltransferase alpha (AGPAT1)
4. Water + PA(8:0/a-21:0) => DG(8:0/a-21:0/0:0) + Phosphate; catalysed by Phosphatidate phosphatase LPIN1 (LPIN1)
5. Isotetracosanoyl-CoA + DG(8:0/a-21:0/0:0) => Coenzyme A + TG(8:0/a-21:0/i-24:0); catalysed by Diacylglycerol O-acyltransferase 1 (DGAT1)

Linked pathways:
Glycolysis via Dihydroxyacetone phosphate

Proteins:
Glycerol-3-phosphate acyltransferase 1, mitochondrial (GPAM, Q9HCL2); Glycerol-3-phosphate dehydrogenase [NAD(+)], cytoplasmic (GPD1, P21695); 1-acyl-sn-glycerol-3-phosphate acyltransferase alpha (AGPAT1, Q99943); Diacylglycerol O-acyltransferase 1 (DGAT1, O75907); Phosphatidate phosphatase LPIN1 (LPIN1, Q14693)

Metabolites:
Anteisoheneicosanoyl-CoA; Coenzyme A; DG(8:0/a-21:0/0:0); Dihydroxyacetone phosphate; Glycerol 3-phosphate; Hydrogen Ion; Isotetracosanoyl-CoA; LPA(8:0/0:0); NAD; NADH; Octanoyl-CoA; PA(8:0/a-21:0); Phosphate; TG(8:0/a-21:0/i-24:0); Water

Description:
A triglyceride (TG, triacylglycerol, TAG, or triacylglyceride) is an ester derived from glycerol and three fatty acids. Triglycerides are the main constituents of body fat in humans and other animals, as well as vegetable fat. They are also present in the blood to enable the bidirectional transference of adipose fat and blood glucose from the liver, and are a major component of human skin oils. (Wikipedia) De novo biosynthesis of triglycerides is also known as the phosphatidic acid pathway, and it is mainly associated with the liver and adipose tissue. All membrane-localized enzymes are coloured dark green in the image. First, dihydroxyacetone phosphate (or glycerone phosphate) from glycolysis is used by the cytosolic enzyme glycerol-3-phosphate dehydrogenase [NAD(+)] to synthesize sn-glycerol 3-phosphate. Second, the mitochondrial outer membrane enzyme glycerol-3-phosphate acyltransferase esterifies an acyl-group to the sn-1 position of sn-glycerol 3-phosphate to form 1-acyl-sn-glycerol 3-phosphate (lysophosphatidic acid or LPA). The next three steps are localized to the endoplasmic reticulum membrane. The enzyme 1-acyl-sn-glycerol-3-phosphate acyltransferase converts LPA into phosphatidic acid (1,2-diacyl-sn-glycerol 3-phosphate) by esterifying an acyl-group to the sn-2 position of the glycerol backbone. Next, magnesium-dependent phosphatidate phosphatase catalyzes the conversion of phosphatidic acid into diacylglycerol. Last, the enzyme diacylglycerol O-acyltransferase synthesizes triacylglycerol from diacylglycerol and a fatty acyl-CoA.

References:
PMID 18238778, PMID 21873652, PMID 16214399, PMID 8944226, PMID 24549054, PMID 7772607, PMID 14702039, PMID 17974005